SRR9219851.asm1 (Gibbons-Lab/2021_microbiome_course_data): 4 hydroxyphenylacetate catabolism
Organism: an organism or community that the file does not name
9 reactions and 6 genes.
The model file names no subsystems; reactions are grouped by the subsystem or pathway that their identifiers have in BiGG, VMH, KEGG or MetaCyc, so a group may be only a fragment of its pathway.

1. 4 hydroxyphenylacetate 3 monooxygenase nadh, EC 1.14.14.9
   4 Hydroxyphenylacetic acid C8H8O3 + H+ + NADH + O2 => 3-4-Dihydroxyphenylacetate + H2O + NAD+  (cytosol)
   Genes: k141_158_48
   Rhea 16681, 16682; KEGG R02698; MetaNetX MNXR137947

2. 3 4 dihydroxyphenylacetate 2 3 dioxygenase, EC 1.13.11.15
   3-4-Dihydroxyphenylacetate + O2 => 2-Hydroxy-5-carboxymethylmuconate-Semialdehyde + H+  (cytosol)
   Rhea 15633, 15634; KEGG R03303; MetaNetX MNXR94835

3. 4 carboxy 2 hydroxymuconate 6 semialdehyde dehydrogenase, EC 1.1.1.312, 1.2.1.60
   2-Hydroxy-5-carboxymethylmuconate-Semialdehyde + H2O + NAD+ => 5-Carboxymethyl-2-hydroxymuconate + 2 H+ + NADH  (cytosol)
   Genes: k141_174_4 or k141_38_2
   Rhea 15681, 15682; KEGG R04418; MetaNetX MNXR94997

4. 5 carboxymethyl 2 hydroxymuconate delta isomerase, EC 5.3.3.10
   5-Carboxymethyl-2-hydroxymuconate => 5-Carboxy-2-oxohept-3-enedioate  (cytosol)
   KEGG R04379; MetaNetX MNXR142618

5. 5 carboxy 2 oxohept 3 enedioate decarboxylation
   5-Carboxy-2-oxohept-3-enedioate + H+ => 2-Hydroxyhepta-2-4-dienedioate + CO2  (cytosol)
   Genes: k141_37_11
   MetaNetX MNXR142617

6. 2hh24dd hydratase
   2-Hydroxyhepta-2-4-dienedioate + H2O => 4-Hydroxy-2-ketopimelate  (cytosol)
   Genes: k141_99_4
   MetaNetX MNXR94799

7. 4h2kpi Lyase, EC 4.1.2.52
   4-Hydroxy-2-ketopimelate => Pyruvate + Succinic semialdehyde  (cytosol)
   Genes: k141_221_22
   Rhea 25788, 25789; KEGG R01645; MetaNetX MNXR95000

8. 4 hydroxyphenylacetate 3 monooxygenase nadh, EC 1.14.14.9
   4-Hydroxyphenylacetate + H+ + NADH + O2 => 3-4-Dihydroxyphenylacetate + H2O + NAD+  (cytosol)
   Genes: k141_158_48
   MetaNetX MNXR95019

9. 3 4 dihydroxyphenylacetate 2 3 dioxygenase, EC 1.13.11.15
   3-4-Dihydroxyphenylacetate + O2 => 2-Hydroxy-5-carboxymethylmuconate-Semialdehyde + H+  (cytosol)
   Rhea 15633, 15634; KEGG R03303; MetaNetX MNXR94835